Pathway: Purine metabolism - Proteus sp. NMG38-2
KEGG pathway pron00230
Organism: Proteus sp. NMG38-2 (Prokaryotes > Bacteria > Enterobacteria > Proteus)
Genes are placed on KEGG's reference pathway by orthology. The organism may not use every step.
Only part of this genome's gene assignments is listed here.
Class: Metabolism > Nucleotide metabolism

De novo purine biosynthesis, PRPP + glutamine => IMP (module M00048, complete in this genome)
1. 5-Phospho-alpha-D-ribose 1-diphosphate + L-Glutamine => 5-Phosphoribosylamine. 5-Phosphoribosylamine + Diphosphate + L-Glutamate <=> L-Glutamine + 5-Phospho-alpha-D-ribose 1-diphosphate + H2O (R01072, EC 2.4.2.14). Catalysed by amidophosphoribosyltransferase: purF (LG402_13390).
2. 5-Phosphoribosylamine => 5'-Phosphoribosylglycinamide. ATP + 5-Phosphoribosylamine + Glycine <=> ADP + Orthophosphate + 5'-Phosphoribosylglycinamide (R04144, EC 6.3.4.13). Catalysed by phosphoribosylamine---glycine ligase: purD (LG402_18870).
3. 5'-Phosphoribosylglycinamide => 5'-Phosphoribosyl-N-formylglycinamide. 10-Formyltetrahydrofolate + 5'-Phosphoribosylglycinamide <=> Tetrahydrofolate + 5'-Phosphoribosyl-N-formylglycinamide (R04325, EC 2.1.2.2). Catalysed by phosphoribosylglycinamide formyltransferase 1: purN (LG402_11855).
4. 5'-Phosphoribosyl-N-formylglycinamide => 2-(Formamido)-N1-(5'-phosphoribosyl)acetamidine. ATP + 5'-Phosphoribosyl-N-formylglycinamide + L-Glutamine + H2O <=> ADP + Orthophosphate + 2-(Formamido)-N1-(5'-phosphoribosyl)acetamidine + L-Glutamate (R04463, EC 6.3.5.3). Catalysed by phosphoribosylformylglycinamidine synthase: purL (LG402_13980).
5. 2-(Formamido)-N1-(5'-phosphoribosyl)acetamidine => Aminoimidazole ribotide. ATP + 2-(Formamido)-N1-(5'-phosphoribosyl)acetamidine <=> ADP + Orthophosphate + Aminoimidazole ribotide (R04208, EC 6.3.3.1). Catalysed by phosphoribosylformylglycinamidine cyclo-ligase: purM (LG402_11850).
6. Aminoimidazole ribotide => 5-Carboxyamino-1-(5-phospho-D-ribosyl)imidazole. ATP + Aminoimidazole ribotide + HCO3- <=> ADP + Orthophosphate + 5-Carboxyamino-1-(5-phospho-D-ribosyl)imidazole (R07404, EC 6.3.4.18). Catalysed by 5-(carboxyamino)imidazole ribonucleotide synthase: purK (LG402_16395).
7. 5-Carboxyamino-1-(5-phospho-D-ribosyl)imidazole <=> 1-(5-Phospho-D-ribosyl)-5-amino-4-imidazolecarboxylate. Reaction R07405.
8. 1-(5-Phospho-D-ribosyl)-5-amino-4-imidazolecarboxylate <=> 1-(5'-Phosphoribosyl)-5-amino-4-(N-succinocarboxamide)-imidazole. Reaction R04591.
9. 1-(5'-Phosphoribosyl)-5-amino-4-(N-succinocarboxamide)-imidazole <=> 1-(5'-Phosphoribosyl)-5-amino-4-imidazolecarboxamide. 1-(5'-Phosphoribosyl)-5-amino-4-(N-succinocarboxamide)-imidazole <=> Fumarate + 1-(5'-Phosphoribosyl)-5-amino-4-imidazolecarboxamide (R04559, EC 4.3.2.2). Catalysed by adenylosuccinate lyase: purB (LG402_07655).
10. 1-(5'-Phosphoribosyl)-5-amino-4-imidazolecarboxamide => 1-(5'-Phosphoribosyl)-5-formamido-4-imidazolecarboxamide. 10-Formyltetrahydrofolate + 1-(5'-Phosphoribosyl)-5-amino-4-imidazolecarboxamide <=> Tetrahydrofolate + 1-(5'-Phosphoribosyl)-5-formamido-4-imidazolecarboxamide (R04560, EC 2.1.2.3). Catalysed by phosphoribosylaminoimidazolecarboxamide formyltransferase / IMP cyclohydrolase: purH (LG402_18865).
11. 1-(5'-Phosphoribosyl)-5-formamido-4-imidazolecarboxamide <=> IMP. IMP + H2O <=> 1-(5'-Phosphoribosyl)-5-formamido-4-imidazolecarboxamide (R01127, EC 3.5.4.10). Catalysed by phosphoribosylaminoimidazolecarboxamide formyltransferase / IMP cyclohydrolase: purH.

Deoxyribonucleotide biosynthesis, ADP/GDP/CDP/UDP => dATP/dGTP/dCTP/dUTP (module M00053, complete in this genome)
1. ADP => dADP. dADP + Thioredoxin disulfide + H2O <=> Thioredoxin + ADP (R02017, EC 1.17.4.1). Catalysed by ribonucleoside-diphosphate reductase alpha chain: nrdE (LG402_05210), nrdA (LG402_13115); ribonucleoside-diphosphate reductase beta chain: nrdF (LG402_05205), nrdB (LG402_13120).
2. dADP <=> dATP. ATP + dADP <=> ADP + dATP (R01137, EC 2.7.4.6). Catalysed by nucleoside-diphosphate kinase: ndk (LG402_13850).
3. New starting compound: GDP => dGDP. dGDP + Thioredoxin disulfide + H2O <=> GDP + Thioredoxin (R02019, EC 1.17.4.1). Catalysed by ribonucleoside-diphosphate reductase alpha chain: nrdE, nrdA; ribonucleoside-diphosphate reductase beta chain: nrdF, nrdB.
4. dGDP <=> dGTP. ATP + dGDP <=> ADP + dGTP (R01857, EC 2.7.4.6). Catalysed by nucleoside-diphosphate kinase: ndk.
5. New starting compound: CDP => dCDP. dCDP + Thioredoxin disulfide + H2O <=> Thioredoxin + CDP (R02024, EC 1.17.4.1). Catalysed by ribonucleoside-diphosphate reductase alpha chain: nrdE, nrdA; ribonucleoside-diphosphate reductase beta chain: nrdF, nrdB.
6. dCDP => dCTP. ATP + dCDP <=> ADP + dCTP (R02326, EC 2.7.4.6). Catalysed by nucleoside-diphosphate kinase: ndk.
7. New starting compound: UDP => dUDP. dUDP + Thioredoxin disulfide + H2O <=> Thioredoxin + UDP (R02018, EC 1.17.4.1). Catalysed by ribonucleoside-diphosphate reductase alpha chain: nrdE, nrdA; ribonucleoside-diphosphate reductase beta chain: nrdF, nrdB.
8. dUDP => dUTP. ATP + dUDP <=> ADP + dUTP (R02331, EC 2.7.4.6). Catalysed by nucleoside-diphosphate kinase: ndk.

Adenine ribonucleotide biosynthesis, IMP => ADP,ATP (module M00049, complete in this genome)
1. IMP => N6-(1,2-Dicarboxyethyl)-AMP. Reaction R01135.
2. N6-(1,2-Dicarboxyethyl)-AMP => AMP. N6-(1,2-Dicarboxyethyl)-AMP <=> Fumarate + AMP (R01083, EC 4.3.2.2). Catalysed by adenylosuccinate lyase: purB.
3. AMP <=> ADP. Reaction R00127 or R00333.
4. ADP <=> ATP. ATP + NDP <=> ADP + Nucleoside triphosphate (R00331, EC 2.7.4.6). Catalysed by nucleoside-diphosphate kinase: ndk.

Guanine ribonucleotide biosynthesis, IMP => GDP,GTP (module M00050, partly present)
1. IMP => Xanthosine 5'-phosphate. Reaction R01130.
2. Xanthosine 5'-phosphate => GMP. ATP + Xanthosine 5'-phosphate + Ammonia <=> AMP + Diphosphate + GMP (R01230, EC 6.3.5.2). Catalysed by GMP synthase (glutamine-hydrolysing): guaA (LG402_11680). Alternatively: ATP + Xanthosine 5'-phosphate + L-Glutamine + H2O <=> AMP + Diphosphate + GMP + L-Glutamate (R01231, EC 6.3.5.2). Catalysed by GMP synthase (glutamine-hydrolysing): guaA.
3. GMP <=> GDP. ATP + GMP <=> ADP + GDP (R00332, EC 2.7.4.8). Catalysed by guanylate kinase: gmk (LG402_19335).
4. GDP <=> GTP. ATP + GDP <=> ADP + GTP (R00330, EC 2.7.4.6). Catalysed by nucleoside-diphosphate kinase: ndk.

Guanine ribonucleotide degradation, GMP => Urate (module M00959, partly present)
1. GMP => Guanosine. GMP + H2O <=> Guanosine + Orthophosphate (R01227, EC 3.1.3.5). Catalysed by 5'/3'-nucleotidase: surE (LG402_16770); 5'-nucleotidase / UDP-sugar diphosphatase: ushA (LG402_16475).
2. Guanosine <=> Guanine. Guanosine + Orthophosphate <=> Guanine + alpha-D-Ribose 1-phosphate (R02147, EC 2.4.2.1). Catalysed by purine-nucleoside phosphorylase: deoD (LG402_17830).
3. Guanine => Xanthine. Reaction R01676.
4. Xanthine => Urate. Reaction R02103 or R02107.

Further reactions
  IMP => Inosine. IMP + H2O <=> Inosine + Orthophosphate (R01126, EC 3.1.3.5). Catalysed by 5'/3'-nucleotidase: surE; 5'-nucleotidase / UDP-sugar diphosphatase: ushA.
  AMP => Adenosine. AMP + H2O <=> Adenosine + Orthophosphate (R00183, EC 3.1.3.5). Catalysed by 5'/3'-nucleotidase: surE; 5'-nucleotidase / UDP-sugar diphosphatase: ushA.
  Inosine <=> Hypoxanthine. Inosine + Orthophosphate <=> Hypoxanthine + alpha-D-Ribose 1-phosphate (R01863, EC 2.4.2.1). Catalysed by purine-nucleoside phosphorylase: deoD.
  D-Ribose 5-phosphate => 5-Phospho-alpha-D-ribose 1-diphosphate. ATP + D-Ribose 5-phosphate <=> AMP + 5-Phospho-alpha-D-ribose 1-diphosphate (R01049, EC 2.7.6.1). Catalysed by ribose-phosphate pyrophosphokinase: prs (LG402_10885).
  1-(5'-Phosphoribosyl)-5-amino-4-imidazolecarboxamide <=> 5-Amino-4-imidazolecarboxyamide. 1-(5'-Phosphoribosyl)-5-amino-4-imidazolecarboxamide + Diphosphate <=> 5-Amino-4-imidazolecarboxyamide + 5-Phospho-alpha-D-ribose 1-diphosphate (R04378, EC 2.4.2.7). Catalysed by adenine phosphoribosyltransferase: apt (LG402_03810).
  AMP => Adenine. AMP + H2O <=> Adenine + D-Ribose 5-phosphate (R00182, EC 3.2.2.4). Catalysed by pyrimidine/purine-5'-nucleotide nucleosidase: ppnN (LG402_17095).
  Hypoxanthine => IMP. IMP + Diphosphate <=> Hypoxanthine + 5-Phospho-alpha-D-ribose 1-diphosphate (R01132, EC 2.4.2.8). Catalysed by hypoxanthine phosphoribosyltransferase: hpt (LG402_03935).
  Adenine <=> Deoxyadenosine. Deoxyadenosine + Orthophosphate <=> Adenine + 2-Deoxy-D-ribose 1-phosphate (R02557, EC 2.4.2.1). Catalysed by purine-nucleoside phosphorylase: deoD.
  dAMP <=> Deoxyadenosine. dAMP + H2O <=> Deoxyadenosine + Orthophosphate (R02088, EC 3.1.3.5, 3.1.3.89). Catalysed by 5'/3'-nucleotidase: surE; 5'-deoxynucleotidase: yfbR (LG402_13265); 5'-nucleotidase / UDP-sugar diphosphatase: ushA.
  Deoxyinosine <=> Hypoxanthine. Deoxyinosine + Orthophosphate <=> Hypoxanthine + 2-Deoxy-D-ribose 1-phosphate (R02748, EC 2.4.2.1). Catalysed by purine-nucleoside phosphorylase: deoD.
  AMP <=> Adenine. AMP + Diphosphate <=> Adenine + 5-Phospho-alpha-D-ribose 1-diphosphate (R00190, EC 2.4.2.7). Catalysed by adenine phosphoribosyltransferase: apt.
  Adenosine <=> Adenine. Adenosine + Orthophosphate <=> Adenine + alpha-D-Ribose 1-phosphate (R01561, EC 2.4.2.1). Catalysed by purine-nucleoside phosphorylase: deoD.
  Xanthine => Xanthosine 5'-phosphate. Xanthosine 5'-phosphate + Diphosphate <=> Xanthine + 5-Phospho-alpha-D-ribose 1-diphosphate (R02142, EC 2.4.2.22, 2.4.2.8). Catalysed by hypoxanthine phosphoribosyltransferase: hpt; xanthine phosphoribosyltransferase: gpt (LG402_04895).
  Xanthosine 5'-phosphate => Xanthosine. Xanthosine 5'-phosphate + H2O <=> Xanthosine + Orthophosphate (R02719, EC 3.1.3.5). Catalysed by 5'/3'-nucleotidase: surE; 5'-nucleotidase / UDP-sugar diphosphatase: ushA.
  Xanthosine <=> Xanthine. Xanthosine + Orthophosphate <=> Xanthine + alpha-D-Ribose 1-phosphate (R02297, EC 2.4.2.1). Catalysed by purine-nucleoside phosphorylase: deoD.
  Urea => HCO3- + Ammonia. Urea + 2 H2O <=> HCO3- + 2 Ammonia (R13420, EC 3.5.1.5). Catalysed by urease subunit alpha: ureC (LG402_02925).
  (S)-Ureidoglycolate => Oxalureate. (S)-Ureidoglycolate + NAD+ <=> Oxalureate + NADH + H+ (R02935, EC 1.1.1.350). Catalysed by ureidoglycolate dehydrogenase (NAD+): allD (LG402_06545).
  (S)-Ureidoglycolate => Oxalureate. (S)-Ureidoglycolate + NADP+ <=> Oxalureate + NADPH + H+ (R02936, EC 1.1.1.154). Catalysed by ureidoglycolate dehydrogenase (NAD+): allD.
  P1,P4-Bis(5'-adenosyl)tetraphosphate => ADP. P1,P4-Bis(5'-adenosyl)tetraphosphate + H2O <=> 2 ADP (R00125, EC 3.6.1.41). Catalysed by bis(5'-nucleosyl)-tetraphosphatase (symmetrical): apaH (LG402_17285).
  ATP => AMP. ATP + H2O <=> AMP + Diphosphate (R00087, EC 3.6.1.9). Catalysed by nucleoside triphosphate diphosphatase: mazG (LG402_04300).
  3',5'-Cyclic AMP => AMP. 3',5'-Cyclic AMP + H2O <=> AMP (R00191, EC 3.1.4.53). Catalysed by 3',5'-cyclic-AMP phosphodiesterase: cpdA (LG402_17340).
  ATP => dATP. ATP + Formate <=> dATP + CO2 + H2O (R11634, EC 1.1.98.6). Catalysed by ribonucleoside-triphosphate reductase (formate): nrdD (LG402_01620).
  Guanine => GMP. GMP + Diphosphate <=> Guanine + 5-Phospho-alpha-D-ribose 1-diphosphate (R01229, EC 2.4.2.22, 2.4.2.8). Catalysed by hypoxanthine phosphoribosyltransferase: hpt; xanthine phosphoribosyltransferase: gpt.
  dGTP => dGMP. dGTP + H2O <=> dGMP + Diphosphate (R01855, EC 3.6.1.-). Catalysed by XTP/dITP diphosphohydrolase: rdgB (LG402_04735).
  dGMP <=> Deoxyguanosine. dGMP + H2O <=> Deoxyguanosine + Orthophosphate (R01968, EC 3.1.3.5, 3.1.3.89). Catalysed by 5'/3'-nucleotidase: surE; 5'-deoxynucleotidase: yfbR; 5'-nucleotidase / UDP-sugar diphosphatase: ushA.
  dGMP <=> dGDP. ATP + dGMP <=> ADP + dGDP (R02090, EC 2.7.4.8). Catalysed by guanylate kinase: gmk.
  N6-Succino-2-amino-2'-deoxyadenylate => dZMP. N6-Succino-2-amino-2'-deoxyadenylate <=> dZMP + Fumarate (R12851, EC 4.3.2.2). Catalysed by adenylosuccinate lyase: purB.
  dZMP => dZDP. dZMP + ATP <=> dZDP + ADP (R12852, EC 2.7.4.8). Catalysed by guanylate kinase: gmk.
  dZDP => dZTP. dZDP + ATP <=> dZTP + ADP (R12853, EC 2.7.4.6). Catalysed by nucleoside-diphosphate kinase: ndk.
  Deoxyguanosine <=> Guanine. Deoxyguanosine + Orthophosphate <=> Guanine + 2-Deoxy-D-ribose 1-phosphate (R01969, EC 2.4.2.1). Catalysed by purine-nucleoside phosphorylase: deoD.
  dGTP => Deoxyguanosine. dGTP + H2O <=> Deoxyguanosine + Triphosphate (R01856, EC 3.1.5.1). Catalysed by dGTPase: dgt (LG402_04275).
  GTP => GMP. GTP + H2O <=> GMP + Diphosphate (R00426, EC 3.6.1.9). Catalysed by nucleoside triphosphate diphosphatase: mazG.
  GTP => Guanosine 3'-diphosphate 5'-triphosphate. ATP + GTP <=> AMP + Guanosine 3'-diphosphate 5'-triphosphate (R00429, EC 2.7.6.5). Catalysed by GTP pyrophosphokinase: relA (LG402_04285); GTP diphosphokinase / guanosine-3',5'-bis(diphosphate) 3'-diphosphatase: spoT (LG402_19345).
  Guanosine 3'-diphosphate 5'-triphosphate <=> Guanosine 3',5'-bis(diphosphate). Guanosine 3'-diphosphate 5'-triphosphate + H2O <=> Guanosine 3',5'-bis(diphosphate) + Orthophosphate (R03409, EC 3.6.1.11, 3.6.1.40). Catalysed by exopolyphosphatase / guanosine-5'-triphosphate,3'-diphosphate pyrophosphatase: gppA (LG402_00945), ppx (LG402_11870).
  Guanosine 3',5'-bis(diphosphate) <=> GDP. Guanosine 3',5'-bis(diphosphate) + H2O <=> GDP + Diphosphate (R00336, EC 3.1.7.2). Catalysed by GTP diphosphokinase / guanosine-3',5'-bis(diphosphate) 3'-diphosphatase: spoT.
  GTP => dGTP. GTP + Formate <=> dGTP + CO2 + H2O (R11633, EC 1.1.98.6). Catalysed by ribonucleoside-triphosphate reductase (formate): nrdD.
  ITP => IDP. ITP + H2O <=> IDP + Orthophosphate (R00719, EC 3.6.1.73). Catalysed by inosine/xanthosine triphosphatase: yjjX (LG402_03115).
  IDP <=> ITP. ATP + IDP <=> ADP + ITP (R00722, EC 2.7.4.6). Catalysed by nucleoside-diphosphate kinase: ndk.
  ITP => IMP. ITP + H2O <=> IMP + Diphosphate (R00720, EC 3.6.1.66). Catalysed by XTP/dITP diphosphohydrolase: rdgB; nucleoside triphosphate diphosphatase: mazG.
  ADP-ribose => D-Ribose 5-phosphate. ADP-ribose + H2O <=> AMP + D-Ribose 5-phosphate (R01054, EC 3.6.1.13, 3.6.1.-). Catalysed by ADP-ribose diphosphatase: nudF (LG402_17345); ADP compounds hydrolase: nudE (LG402_20100).
  alpha-D-Ribose 1-phosphate <=> D-Ribose 5-phosphate (R01057, EC 5.4.2.2, 5.4.2.7). Catalysed by phosphoglucomutase: pgm (LG402_05495); phosphopentomutase: deoB (LG402_17835).
  XTP => Xanthosine 5'-phosphate. XTP + H2O <=> Xanthosine 5'-phosphate + Diphosphate (R02720, EC 3.6.1.66). Catalysed by XTP/dITP diphosphohydrolase: rdgB.
  dIDP <=> dITP. ATP + dIDP <=> ADP + dITP (R03530, EC 2.7.4.6). Catalysed by nucleoside-diphosphate kinase: ndk.
  dITP => 2'-Deoxyinosine 5'-phosphate. dITP + H2O <=> 2'-Deoxyinosine 5'-phosphate + Diphosphate (R03531, EC 3.6.1.66). Catalysed by XTP/dITP diphosphohydrolase: rdgB.
  3'-AMP => Adenosine. 3'-AMP + H2O <=> Adenosine + Orthophosphate (R01562, EC 3.1.3.6). Catalysed by 5'/3'-nucleotidase: surE.
  Guanosine 3'-phosphate => Guanosine. Guanosine 3'-phosphate + H2O <=> Guanosine + Orthophosphate (R02148, EC 3.1.3.6). Catalysed by 5'/3'-nucleotidase: surE.
  Sulfate => Adenylyl sulfate. ATP + Sulfate <=> Diphosphate + Adenylyl sulfate (R00529, EC 2.7.7.4). Catalysed by sulfate adenylyltransferase subunit 1: cysN (LG402_16800); sulfate adenylyltransferase subunit 2: cysD (LG402_16805).
  Adenylyl sulfate => 3'-Phosphoadenylyl sulfate. ATP + Adenylyl sulfate <=> ADP + 3'-Phosphoadenylyl sulfate (R00509, EC 2.7.1.25). Catalysed by adenylylsulfate kinase: cysC (LG402_16795).

Modules complete in this genome
  De novo purine biosynthesis, PRPP + glutamine => IMP (M00048)
  Adenine ribonucleotide biosynthesis, IMP => ADP,ATP (M00049)
  Deoxyribonucleotide biosynthesis, ADP/GDP/CDP/UDP => dATP/dGTP/dCTP/dUTP (M00053)
  PRPP biosynthesis, ribose-5P => PRPP (M00005)
